Borrelia_burgdorferi_B31_SEED_model (yw595/SEED): Macromolecule biosynthesis
Organism: Borreliella burgdorferi B31
3 reactions and 99 genes.
The model file names no subsystems; reactions are grouped by the subsystem or pathway that their identifiers have in BiGG, VMH, KEGG or MetaCyc, so a group may be only a fragment of its pathway.

1. Protein biosynthesis
   → Protein biosynthesis  (cytosol)
   Genes: peg.861 and peg.862 and peg.863 and peg.864 and peg.865 and peg.866 and peg.867 and peg.868 and peg.869 and peg.870 and peg.871 and peg.872 and peg.873 and peg.874 and peg.875 and peg.876 and peg.877 and peg.878 and peg.879 and peg.880 and peg.881 and peg.883 and peg.884 and peg.885 and peg.887 and peg.983 and peg.770 and peg.771 and peg.897 and peg.898 and peg.572 and peg.573 and peg.613 and peg.485 and peg.1104 and peg.389 and peg.635 and peg.507 and peg.640 and peg.754 and peg.756 and peg.496 and peg.497 and peg.499 and peg.1172 and peg.830 and peg.448 and peg.824 and peg.734 and peg.1087 and peg.610 and peg.786 and peg.722 and peg.723 and peg.725 and peg.726 and peg.727 and peg.1217 and peg.971 and peg.774 and peg.775 and peg.776 and peg.604 and peg.519 and peg.1122 and peg.1188 and peg.617 and peg.999 and peg.1083 and peg.978 and peg.1079 and peg.780 and peg.1162 and peg.1164

2. DNA replication
   → DNA replication  (cytosol)
   Genes: peg.963 and peg.398 and peg.819 and peg.820 and peg.821 and peg.822 and peg.1212 and peg.728 and peg.419 and peg.845 and peg.936 and peg.1094 and peg.1095 and peg.498 and peg.420

3. RNA transcription
   → RNA transcription  (cytosol)
   Genes: peg.1096 and peg.772 and peg.773 and peg.1066 and peg.1082 and peg.1184 and peg.1089 and peg.1090 and peg.825 and peg.886